One subsystem of Lactobacillus paralimentarius strain KACC 12383 (Tjmoutinho/Lactobacillus), a genome-scale metabolic model of Companilactobacillus paralimentarius: 10 reactions and 8 genes.
The model file names no subsystems; reactions are grouped by the subsystem or pathway that their identifiers have in BiGG, VMH, KEGG or MetaCyc, so a group may be only a fragment of its pathway.

- NADP + 5-10-Methylenetetrahydrofolate ⇌ NADPH + 5-10-Methenyltetrahydrofolate in the cytosol. 5,10-methylenetetrahydrofolate:NADP+ oxidoreductase (EC 1.5.1.5), encoded by 83526_._5_._peg_._1220 and 83526_._5_._peg_._1220.
- H2O + 5-10-Methenyltetrahydrofolate ⇌ H+ + 10-Formyltetrahydrofolate in the cytosol. 5,10-Methenyltetrahydrofolate 5-hydrolase(decyclizing) (EC 3.5.4.9), encoded by 83526_._5_._peg_._197 or (83526_._5_._peg_._1220 and 83526_._5_._peg_._1220).
- ATP + Formate + Tetrahydrofolate ⇌ ADP + Phosphate + 10-Formyltetrahydrofolate in the cytosol. Formate:tetrahydrofolate ligase (ADP-forming) (EC 6.3.4.3), encoded by 83526_._5_._peg_._197.
- 2 H+ + Tetrahydrofolate + N-Formyl-GAR ⇌ H2O + 5-10-Methenyltetrahydrofolate + GAR in the cytosol. rxn03005 (EC 2.1.2.2), encoded by 83526_._5_._peg_._1267.
- H2O + 5-10-Methenyltetrahydrofolate ⇌ H+ + 5-Formyltetrahydrofolate in the cytosol. S-Aminomethyldihydrolipoylprotein:(6S)-tetrahydrofolate aminomethyltransferase (ammonia-forming) (EC 2.1.2.10), encoded by 83526_._5_._peg_._1267.
- L-Glutamate + 5-Formyltetrahydrofolate ⇌ H+ + Tetrahydrofolate + N-Formyl-L-glutamate in the cytosol. 5-Formyltetrahydrofolate:L-glutamate N-formiminotransferase (EC 2.1.2.5), encoded by 83526_._5_._peg_._1230.
- NADP + Tetrahydrofolate ⇌ NADPH + H+ + Dihydrofolate in the cytosol. 5,6,7,8-Tetrahydrofolate:NADP+ oxidoreductase (EC 1.5.1.3), encoded by 83526_._5_._peg_._100 or 83526_._5_._peg_._1494.
- NADP + Dihydrofolate ⇌ NADPH + H+ + Folate in the cytosol. Dihydrofolate:NADP+ oxidoreductase (EC 1.5.1.3), encoded by 83526_._5_._peg_._100 or 83526_._5_._peg_._1494.
- ATP + 5-Formyltetrahydrofolate → ADP + Phosphate + 5-10-Methenyltetrahydrofolate in the cytosol. 5-Formyltetrahydrofolate cyclo-ligase (ADP-forming) (EC 6.3.3.2), encoded by 83526_._5_._peg_._1199 or 83526_._5_._peg_._956.
- NADH + H+ + 5-10-Methylenetetrahydrofolate → NAD + 5-Methyltetrahydrofolate in the cytosol. 5-methyltetrahydrofolate:NAD+ oxidoreductase (EC 1.5.1.20), no gene assigned.

Subsystem: One carbon pool by folate